A KEGG organism pathway
Organism: Vibrio cholerae O1 M66-2 (Prokaryotes > Bacteria > other Gammaproteobacteria > Vibrio)
Projected from a reference pathway through KEGG orthologs, so not all of it need apply to this organism.

Reaction sequence 1
1. Oxaloacetate => Phosphoenolpyruvate. ATP + Oxaloacetate <=> ADP + Phosphoenolpyruvate + CO2 (R00341, EC 4.1.1.49). Catalysed by phosphoenolpyruvate carboxykinase (ATP): pckA (VCM66_2658).
2. Phosphoenolpyruvate <=> 2-Phospho-D-glycerate. 2-Phospho-D-glycerate <=> Phosphoenolpyruvate + H2O (R00658, EC 4.2.1.11). Catalysed by enolase 1/2/3: eno (VCM66_2370).
3. 2-Phospho-D-glycerate <=> 3-Phospho-D-glycerate (R01518, EC 5.4.2.12). Catalysed by 2,3-bisphosphoglycerate-independent phosphoglycerate mutase: yibO (VCM66_0320).
4. 3-Phospho-D-glycerate <=> 3-Phospho-D-glyceroyl phosphate. ATP + 3-Phospho-D-glycerate <=> ADP + 3-Phospho-D-glyceroyl phosphate (R01512, EC 2.7.2.3). Catalysed by phosphoglycerate kinase: pgk (VCM66_0462).
5. 3-Phospho-D-glyceroyl phosphate <=> D-Glyceraldehyde 3-phosphate. D-Glyceraldehyde 3-phosphate + Orthophosphate + NAD+ <=> 3-Phospho-D-glyceroyl phosphate + NADH + H+ (R01061, EC 1.2.1.12). Catalysed by glyceraldehyde 3-phosphate dehydrogenase (phosphorylating): gapA-1 (VCM66_1924), gapA-2 (VCM66_A0802).
6. D-Glyceraldehyde 3-phosphate <=> Glycerone phosphate (R01015, EC 5.3.1.1). Catalysed by triosephosphate isomerase (TIM): tpiA (VCM66_2590).
7. Glycerone phosphate + D-Glyceraldehyde 3-phosphate <=> D-Fructose 1,6-bisphosphate. D-Fructose 1,6-bisphosphate <=> Glycerone phosphate + D-Glyceraldehyde 3-phosphate (R01068, EC 4.1.2.13). Catalysed by fructose-bisphosphate aldolase, class II: fbaA (VCM66_0463).
8. D-Fructose 1,6-bisphosphate => D-Fructose 6-phosphate. D-Fructose 1,6-bisphosphate + H2O <=> D-Fructose 6-phosphate + Orthophosphate (R00762, EC 3.1.3.11). Catalysed by fructose-1,6-bisphosphatase II: glpX (VCM66_2608); fructose-1,6-bisphosphatase I: fbp (VCM66_2465).

Reaction sequence 2
1. Pyruvate + Thiamin diphosphate => 2-(alpha-Hydroxyethyl)thiamine diphosphate. Pyruvate + Thiamin diphosphate <=> 2-(alpha-Hydroxyethyl)thiamine diphosphate + CO2 (R00014, EC 1.2.4.1). Catalysed by pyruvate dehydrogenase E1 component: aceE (VCM66_2337).
2. 2-(alpha-Hydroxyethyl)thiamine diphosphate + Enzyme N6-(lipoyl)lysine <=> [Dihydrolipoyllysine-residue acetyltransferase] S-acetyldihydrolipoyllysine + Thiamin diphosphate (R03270, EC 1.2.4.1). Catalysed by pyruvate dehydrogenase E1 component: aceE.
3. [Dihydrolipoyllysine-residue acetyltransferase] S-acetyldihydrolipoyllysine <=> Acetyl-CoA + Enzyme N6-(dihydrolipoyl)lysine. Acetyl-CoA + Enzyme N6-(dihydrolipoyl)lysine <=> CoA + [Dihydrolipoyllysine-residue acetyltransferase] S-acetyldihydrolipoyllysine (R02569, EC 2.3.1.12). Catalysed by pyruvate dehydrogenase E2 component (dihydrolipoyllysine-residue acetyltransferase): aceF (VCM66_2336).
Alternative to steps 1-3: Pyruvate => Acetyl-CoA. Pyruvate + CoA + NAD+ <=> Acetyl-CoA + CO2 + NADH + H+ (R00209, EC 1.2.1.104). Catalysed by pyruvate dehydrogenase E1 component: aceE; dihydrolipoyl dehydrogenase: VCM66_2558, lpdA (VCM66_2335); pyruvate dehydrogenase E2 component (dihydrolipoyllysine-residue acetyltransferase): aceF. Alternatively: 2 Reduced ferredoxin + Acetyl-CoA + CO2 + 2 H+ <=> 2 Oxidized ferredoxin + Pyruvate + CoA (R01196, EC 1.2.7.1). Catalysed by pyruvate-ferredoxin/flavodoxin oxidoreductase: ydbK (VCM66_A0489). Alternatively: Pyruvate + CoA + Oxidized flavodoxin <=> Acetyl-CoA + CO2 + Reduced flavodoxin (R10866, EC 1.2.8.1). Catalysed by pyruvate-ferredoxin/flavodoxin oxidoreductase: ydbK.
4. Enzyme N6-(dihydrolipoyl)lysine <=> Enzyme N6-(lipoyl)lysine. Enzyme N6-(dihydrolipoyl)lysine + NAD+ <=> Enzyme N6-(lipoyl)lysine + NADH + H+ (R07618, EC 1.8.1.4). Catalysed by dihydrolipoyl dehydrogenase: VCM66_2558, lpdA.

Reaction sequence 3 (genes listed for only part of it)
1. alpha-D-Glucose => alpha-D-Glucose 6-phosphate. Reaction R01786 or R02189 or R09085. No gene is listed for this step.
2. alpha-D-Glucose 6-phosphate <=> D-Fructose 6-phosphate (R13199, EC 5.3.1.9). Catalysed by glucose-6-phosphate isomerase: pgi (VCM66_0358).
3. D-Fructose 6-phosphate => D-Fructose 1,6-bisphosphate. ATP + D-Fructose 6-phosphate <=> ADP + D-Fructose 1,6-bisphosphate (R00756, EC 2.7.1.11). Catalysed by 6-phosphofructokinase 1: pfkA (VCM66_2609).
4. D-Fructose 1,6-bisphosphate <=> Glycerone phosphate + D-Glyceraldehyde 3-phosphate. Reaction R01068 (fbaA), as in step 7 of reaction sequence 1.
5. Glycerone phosphate <=> D-Glyceraldehyde 3-phosphate. Reaction R01015 (tpiA), as in step 6 of reaction sequence 1.
6. D-Glyceraldehyde 3-phosphate <=> 3-Phospho-D-glyceroyl phosphate. Reaction R01061 (gapA-1, gapA-2), as in step 5 of reaction sequence 1.
7. 3-Phospho-D-glyceroyl phosphate <=> 3-Phospho-D-glycerate. Reaction R01512 (pgk), as in step 4 of reaction sequence 1.
8. 3-Phospho-D-glycerate <=> 2-Phospho-D-glycerate. Reaction R01518 (yibO), as in step 3 of reaction sequence 1.
9. 2-Phospho-D-glycerate <=> Phosphoenolpyruvate. Reaction R00658 (eno), as in step 2 of reaction sequence 1.
10. Phosphoenolpyruvate => Pyruvate. ATP + Pyruvate <=> ADP + Phosphoenolpyruvate (R00200, EC 2.7.1.40). Catalysed by pyruvate kinase: pykA-1 (VCM66_1932), pykA-2 (VCM66_A0666), pykF (VCM66_0470).

Further reactions
alpha-D-Glucose <=> beta-D-Glucose (R01602, EC 5.1.3.3). Catalysed by aldose 1-epimerase: galM (VCM66_1534).
alpha-D-Glucose 6-phosphate <=> beta-D-Glucose 6-phosphate (R02739, EC 5.1.3.15, 5.3.1.9). Catalysed by glucose-6-phosphate 1-epimerase: VCM66_1925; glucose-6-phosphate isomerase: pgi.
alpha-D-Glucose 6-phosphate <=> beta-D-Fructose 6-phosphate (R02740, EC 5.3.1.9). Catalysed by glucose-6-phosphate isomerase: pgi.
Pyruvate <=> Phosphoenolpyruvate. ATP + Pyruvate + H2O <=> AMP + Phosphoenolpyruvate + Orthophosphate (R00199, EC 2.7.9.2). Catalysed by pyruvate, water dikinase: ppsA (VCM66_A0946).
Acetate => Acetyl-CoA. ATP + Acetate + CoA <=> AMP + Diphosphate + Acetyl-CoA (R00235, EC 6.2.1.1). Catalysed by acetyl-CoA synthetase: acs-1 (VCM66_0283).
Acetaldehyde <=> Acetate. Acetaldehyde + NAD+ + H2O <=> Acetate + NADH + H+ (R00710, EC 1.2.1.3). Catalysed by aldehyde dehydrogenase (NAD+): aldA-1 (VCM66_0777).
Acetaldehyde <=> Acetate. Acetaldehyde + NADP+ + H2O <=> Acetate + NADPH + H+ (R00711, EC 1.2.1.-). Catalysed by aldehyde dehydrogenase: aldA-2 (VCM66_1742).
Ethanol <=> Acetaldehyde. Ethanol + NAD+ <=> Acetaldehyde + NADH + H+ (R00754, EC 1.1.1.1). Catalysed by acetaldehyde dehydrogenase / alcohol dehydrogenase: adhE (VCM66_1957).
D-Glucose 1-phosphate <=> alpha-D-Glucose 6-phosphate (R00959, EC 5.4.2.2). Catalysed by phosphoglucomutase: pgm (VCM66_2019).
D-Glucose => alpha-D-Glucose 6-phosphate. Protein N(pi)-phospho-L-histidine + D-Glucose <=> Protein histidine + alpha-D-Glucose 6-phosphate (R02738, EC 2.7.1.199). Catalysed by sugar PTS system EIIA component: crr (VCM66_0920); glucose PTS system EIICB or EIICBA component: ptsG (VCM66_1937).
Salicin => Salicin 6-phosphate. Protein N(pi)-phospho-L-histidine + Salicin <=> Protein histidine + Salicin 6-phosphate (R04394, EC 2.7.1.-). Catalysed by sugar PTS system EIIA component: crr.
Salicin 6-phosphate => beta-D-Glucose 6-phosphate. Salicin 6-phosphate + H2O <=> Salicyl alcohol + beta-D-Glucose 6-phosphate (R05134, EC 3.2.1.86). Catalysed by 6-phospho-beta-glucosidase: celF (VCM66_1239); 6-phospho-beta-glucosidase: bglA (VCM66_1499).
Arbutin => Arbutin 6-phosphate. Protein N(pi)-phospho-L-histidine + Arbutin <=> Protein histidine + Arbutin 6-phosphate (R05132, EC 2.7.1.-). Catalysed by sugar PTS system EIIA component: crr.
Arbutin 6-phosphate => beta-D-Glucose 6-phosphate. Arbutin 6-phosphate + H2O <=> Hydroquinone + beta-D-Glucose 6-phosphate (R05133, EC 3.2.1.86). Catalysed by 6-phospho-beta-glucosidase: celF; 6-phospho-beta-glucosidase: bglA.

Compounds on the reference map, across all species
Pyruvate; Acetyl-CoA; D-Glucose; Acetate; Oxaloacetate; Thiamin diphosphate; Phosphoenolpyruvate; Acetaldehyde; D-Fructose 6-phosphate; D-Glucose 1-phosphate; Glycerone phosphate; D-Glyceraldehyde 3-phosphate; (S)-Lactate; 3-Phospho-D-glycerate; beta-D-Glucose; 3-Phospho-D-glyceroyl phosphate; alpha-D-Glucose; D-Fructose 1,6-bisphosphate; Ethanol; 2-Phospho-D-glycerate; alpha-D-Glucose 6-phosphate; 2,3-Bisphospho-D-glycerate; beta-D-Glucose 6-phosphate; Salicin; 2-(alpha-Hydroxyethyl)thiamine diphosphate; Arbutin; Arbutin 6-phosphate; Salicin 6-phosphate; Enzyme N6-(lipoyl)lysine; Enzyme N6-(dihydrolipoyl)lysine; [Dihydrolipoyllysine-residue acetyltransferase] S-acetyldihydrolipoyllysine

The pathway described above: Glycolysis / Gluconeogenesis - Vibrio cholerae O1 M66-2
KEGG pathway vcm00010
Class: Metabolism > Carbohydrate metabolism

Glycolysis is the process of converting glucose into pyruvate and generating small amounts of ATP (energy) and NADH (reducing power). It is a central pathway that produces important precursor metabolites: six-carbon compounds of glucose-6P and fructose-6P and three-carbon compounds of glycerone-P, glyceraldehyde-3P, glycerate-3P, phosphoenolpyruvate, and pyruvate. Acetyl-CoA, another important precursor metabolite, is produced by oxidative decarboxylation of pyruvate. When the enzyme genes of this pathway are examined in completely sequenced genomes, the reaction steps of three-carbon compounds from glycerone-P to pyruvate form a conserved core module, which is found in almost all organisms and which sometimes contains operon structures in bacterial genomes. Gluconeogenesis is a synthesis pathway of glucose from noncarbohydrate precursors. It is essentially a reversal of glycolysis with minor variations of alternative paths.

Modules complete in this genome
Glycolysis, core module involving three-carbon compounds (M00002)
Gluconeogenesis, oxaloacetate => fructose-6P (M00003)
Pyruvate oxidation, pyruvate => acetyl-CoA (M00307)

Related pathways
Citrate cycle (TCA cycle); Pentose phosphate pathway; Starch and sucrose metabolism; Pyruvate metabolism; Propanoate metabolism; Carbon fixation by Calvin cycle
